Pathway: Metabolic pathways - Citrobacter sp. TSA-1 (part 8 of 9)
KEGG pathway cib01100
Organism: Citrobacter sp. TSA-1 (Prokaryotes > Bacteria > Enterobacteria > Citrobacter)
Projected from a reference pathway through KEGG orthologs, so not all of it need apply to this organism.

[Further reactions]
L-Galactonate <=> D-Tagaturonate. L-Galactonate + NAD+ <=> D-Tagaturonate + NADH + H+ (R12146, EC 1.1.1.414). Catalysed by L-galactonate 5-dehydrogenase: HF677_020210.
L-Alanine <=> D-Alanine (R00401, EC 5.1.1.1). Catalysed by alanine racemase: dadX (HF677_010385), alr (HF677_022020).
Formate <=> CO2. Formate + NAD+ <=> H+ + CO2 + NADH (R00519, EC 1.17.1.9). Catalysed by formate dehydrogenase major subunit: fdnG (HF677_022900); formate dehydrogenase iron-sulfur subunit: fdoH (HF677_022905); formate dehydrogenase subunit gamma: fdoI (HF677_022910).
L-Citrulline <=> L-Arginine. L-Arginine + H2O <=> L-Citrulline + Ammonia (R00552, EC 3.5.3.6). Catalysed by arginine deiminase: arcA (HF677_020625).
L-Arginine <=> D-Arginine (R00567, EC 5.1.1.10). Catalysed by amino-acid racemase: HF677_004375.
Indole <=> L-Tryptophan. L-Serine + Indole <=> L-Tryptophan + H2O (R00674, EC 4.2.1.20). Catalysed by tryptophan synthase alpha chain: trpA; tryptophan synthase beta chain: trpB.
3-Dehydroshikimate <=> Shikimate. Shikimate + NAD+ <=> 3-Dehydroshikimate + NADH + H+ (R06847, EC 1.1.1.282). Catalysed by quinate/shikimate dehydrogenase: ydiB.
Pyridoxal phosphate <=> Pyridoxamine phosphate. Pyridoxamine phosphate + H2O + Oxygen <=> Pyridoxal phosphate + Ammonia + Hydrogen peroxide (R00277, EC 1.4.3.5). Catalysed by pyridoxamine 5'-phosphate oxidase: pdxH.
Pyridoxamine phosphate <=> Pyridoxamine. ATP + Pyridoxamine <=> ADP + Pyridoxamine phosphate (R02493, EC 2.7.1.35). Catalysed by pyridoxine kinase: pdxK, pdxY.
D-Glucono-1,5-lactone <=> D-Glucose. D-Glucose + Ubiquinone <=> D-Glucono-1,5-lactone + Ubiquinol (R06620, EC 1.1.5.2). Catalysed by quinoprotein glucose dehydrogenase: HF677_019270.
D-Gluconic acid <=> 6-Phospho-D-gluconate. ATP + D-Gluconic acid <=> ADP + 6-Phospho-D-gluconate (R01737, EC 2.7.1.12). Catalysed by gluconokinase: gntK (HF677_001325), idnK (HF677_020535).
2-Dehydro-3-deoxy-D-gluconate <=> (4S)-4,6-Dihydroxy-2,5-dioxohexanoate. 2-Dehydro-3-deoxy-D-gluconate + NAD+ <=> (4S)-4,6-Dihydroxy-2,5-dioxohexanoate + NADH + H+ (R01542, EC 1.1.1.127). Catalysed by 2-dehydro-3-deoxy-D-gluconate 5-dehydrogenase: kduD (HF677_004365).
O-Phospho-L-serine <=> L-Cysteine. O-Phospho-L-serine + Hydrogen sulfide <=> L-Cysteine + Orthophosphate (R07274, EC 2.5.1.47). Catalysed by cysteine synthase: cysK, HF677_017660.
Thiamine <=> Thiamin monophosphate. ATP + Thiamine <=> ADP + Thiamin monophosphate (R02134, EC 2.7.1.89). Catalysed by thiamine kinase: thiK (HF677_014365).
Thymine <=> Thymidine. Thymidine + Orthophosphate <=> Thymine + 2-Deoxy-D-ribose 1-phosphate (R01570, EC 2.4.2.2, 2.4.2.4). Catalysed by thymidine phosphorylase: deoA (HF677_020060); purine/pyrimidine-nucleoside phosphorylase: ppnP.
Thymidine <=> dTMP. ATP + Thymidine <=> ADP + dTMP (R01567, EC 2.7.1.21). Catalysed by thymidine kinase: tdk (HF677_010825).
dTTP <=> dTMP. dTTP + H2O <=> dTMP + Diphosphate (R11323, EC 3.6.1.9, 3.6.1.-). Catalysed by nucleoside triphosphate diphosphatase: mazG; nucleoside triphosphate pyrophosphatase: maf.
dTMP <=> Thymine. dTMP + H2O <=> Thymine + 2-Deoxy-D-ribose 1-phosphate (R12956, EC 3.2.2.10). Catalysed by pyrimidine/purine-5'-nucleotide nucleosidase: ppnN.
Thymidine <=> dTMP. dTMP + H2O <=> Thymidine + Orthophosphate (R01569, EC 3.1.3.5, 3.1.3.89, 3.1.3.-). Catalysed by 5'-nucleotidase: nagD; 5'/3'-nucleotidase: surE; 5'-deoxynucleotidase: yfbR; pyrimidine 5'-nucleotidase: yjjG; 5'-nucleotidase / UDP-sugar diphosphatase: HF677_017460.
7,8-Diaminononanoate <=> 8-Amino-7-(carboxyamino)nonanoate. 7,8-Diaminononanoate + CO2 <=> 8-Amino-7-(carboxyamino)nonanoate (R12933, EC 6.3.3.3). Catalysed by dethiobiotin synthetase: bioD.
3-Hydroxypimeloyl-CoA <=> 3-Oxopimeloyl-CoA. 3-Hydroxypimeloyl-CoA + NAD+ <=> 3-Oxopimeloyl-CoA + NADH + H+ (R05305, EC 1.1.1.35). Catalysed by 3-hydroxyacyl-CoA dehydrogenase / enoyl-CoA hydratase / 3-hydroxybutyryl-CoA epimerase: fadJ; 3-hydroxyacyl-CoA dehydrogenase / enoyl-CoA hydratase / 3-hydroxybutyryl-CoA epimerase / enoyl-CoA isomerase: fadB.
3-Oxopimeloyl-CoA <=> Glutaryl-CoA. 3-Oxopimeloyl-CoA + CoA <=> Glutaryl-CoA + Acetyl-CoA (R05586, EC 2.3.1.16). Catalysed by acetyl-CoA acyltransferase: fadI, fadA.
Biotin <=> Biotinyl-5'-AMP. ATP + Biotin <=> Diphosphate + Biotinyl-5'-AMP (R01074, EC 6.3.4.15). Catalysed by BirA family transcriptional regulator, biotin operon repressor / biotin---[acetyl-CoA-carboxylase] ligase: birA (HF677_022445).
Biotinyl-5'-AMP <=> Holo-[carboxylase]. Biotinyl-5'-AMP + Apo-[carboxylase] <=> AMP + Holo-[carboxylase] (R05145, EC 6.3.4.15). Catalysed by BirA family transcriptional regulator, biotin operon repressor / biotin---[acetyl-CoA-carboxylase] ligase: birA.
Urea <=> HCO3-. Urea + 2 H2O <=> HCO3- + 2 Ammonia (R13420, EC 3.5.1.5). Catalysed by urease subunit alpha: ureC (HF677_003135); urease subunit beta: HF677_003140; urease subunit gamma: HF677_003145.
HCO3- <=> CO2. HCO3- + H+ <=> CO2 + H2O (R10092, EC 4.2.1.1). Catalysed by carbonic anhydrase: HF677_005575, can (HF677_019260); carbonic anhydrase: HF677_002120.
Starch <=> Dextrin. Starch <=> Dextrin + Maltose (R02112, EC 3.2.1.1). Catalysed by alpha-amylase: malS (HF677_000720), amyA (HF677_009670).
Maltodextrin <=> Maltose. Maltodextrin + H2O <=> Maltose (R11262, EC 3.2.1.1). Catalysed by alpha-amylase: malS, amyA.
Maltose <=> D-Glucose. Maltose + H2O <=> 2 D-Glucose (R00028, EC 3.2.1.20). Catalysed by alpha-glucosidase: malZ.
Maltose <=> D-Glucose. Amylose + n D-Glucose <=> n Maltose (R05196, EC 2.4.1.25). Catalysed by 4-alpha-glucanotransferase: malQ.
Tetrahydrobiopterin <=> 7,8-Dihydrobiopterin. Tetrahydrobiopterin + NADP+ <=> 7,8-Dihydrobiopterin + NADPH + H+ (R11765, EC 1.5.1.3). Catalysed by dihydrofolate reductase: folA.
O-Acetyl-L-serine <=> S-Sulfo-L-cysteine. O-Acetyl-L-serine + Thiosulfate <=> S-Sulfo-L-cysteine + Acetate (R03132, EC 2.5.1.144). Catalysed by S-sulfo-L-cysteine synthase (O-acetyl-L-serine-dependent): cysM (HF677_006890).
Naringenin 7-O-beta-D-glucoside <=> Naringin. Naringin + H2O <=> Naringenin 7-O-beta-D-glucoside + beta-L-Rhamnose (R13064, EC 3.2.1.40). Catalysed by alpha-L-rhamnosidase: HF677_010030.
Naringenin <=> Naringenin 7-O-beta-D-glucoside. Naringenin 7-O-beta-D-glucoside + H2O <=> Naringenin + beta-D-Glucose (R13081, EC 3.2.1.21). Catalysed by beta-glucosidase: bglX.
N-Acetylneuraminate <=> N-Acetyl-D-mannosamine. N-Acetylneuraminate <=> N-Acetyl-D-mannosamine + Pyruvate (R01811, EC 4.1.3.3). Catalysed by N-acetylneuraminate lyase: nanA (HF677_002295).
L-2,4-Diaminobutanoate <=> 1,3-Diaminopropane. L-2,4-Diaminobutanoate <=> 1,3-Diaminopropane + CO2 (R07650, EC 4.1.1.86). Catalysed by L-2,4-diaminobutyrate decarboxylase: HF677_010655.
(S)-4-Hydroxymandelonitrile <=> Dhurrin. Dhurrin + H2O <=> (S)-4-Hydroxymandelonitrile + beta-D-Glucose (R10035, EC 3.2.1.21). Catalysed by beta-glucosidase: bglX.
Reduced FMN <=> FMN. Reduced FMN + NADP+ <=> FMN + NADPH + H+ (R05706, EC 1.5.1.38). Catalysed by FMN reductase: ssuE.
Reduced FMN <=> Prenylated FMNH2. Dimethylallyl phosphate + Reduced FMN <=> Prenylated FMNH2 + Orthophosphate (R11225, EC 2.5.1.129). Catalysed by flavin prenyltransferase: HF677_007575.
L-Ribulose 5-phosphate <=> L-Ribulose. ATP + L-Ribulose <=> ADP + L-Ribulose 5-phosphate (R02439, EC 2.7.1.16). Catalysed by L-ribulokinase: araB.
S-(Hydroxymethyl)glutathione <=> S-Formylglutathione. S-(Hydroxymethyl)glutathione + NAD+ <=> S-Formylglutathione + NADH + H+ (R06983, EC 1.1.1.284). Catalysed by S-(hydroxymethyl)glutathione dehydrogenase / alcohol dehydrogenase: HF677_011430.
S-Formylglutathione <=> Formate. S-Formylglutathione + H2O <=> Formate + Glutathione (R00527, EC 3.1.2.12). Catalysed by S-formylglutathione hydrolase: fghA (HF677_008345).
Trimethylamine <=> Trimethylamine N-oxide. Trimethylamine + 2 Ferricytochrome c + H2O <=> Trimethylamine N-oxide + 2 Ferrocytochrome c + 2 H+ (R02560, EC 1.7.2.3). Catalysed by trimethylamine-N-oxide reductase (cytochrome c): torA (HF677_008205), torA (HF677_017205).
Molybdoenzyme molybdenum cofactor <=> Guanylyl molybdenum cofactor. Molybdoenzyme molybdenum cofactor + GTP <=> Guanylyl molybdenum cofactor + Diphosphate (R11581, EC 2.7.7.77). Catalysed by molybdenum cofactor guanylyltransferase: mobA (HF677_023085).
5-Oxoproline <=> L-Glutamate. ATP + 5-Oxoproline + 2 H2O <=> ADP + Orthophosphate + L-Glutamate (R00251, EC 3.5.2.9). Catalysed by 5-oxoprolinase (ATP-hydrolysing) subunit A: pxpA (HF677_016350); 5-oxoprolinase (ATP-hydrolysing) subunit B: pxpB (HF677_016360); 5-oxoprolinase (ATP-hydrolysing) subunit C: HF677_016355.
Propanoate <=> Propanoyl-CoA. ATP + Propanoate + CoA <=> AMP + Diphosphate + Propanoyl-CoA (R00925, EC 6.2.1.1, 6.2.1.17). Catalysed by acetyl-CoA synthetase: acs; propionyl-CoA synthetase: prpE (HF677_018255).
Propanoate <=> Propanoyl phosphate. ATP + Propanoate <=> ADP + Propanoyl phosphate (R01353, EC 2.7.2.1, 2.7.2.15). Catalysed by acetate kinase: ackA; propionate kinase: tdcD (HF677_002790); propionate kinase: HF677_009305.
D-Galactosamine 6-phosphate <=> D-Tagatose 6-phosphate. D-Galactosamine 6-phosphate + H2O <=> D-Tagatose 6-phosphate + Ammonia (R08365, EC 3.5.99.-). Catalysed by D-galactosamine 6-phosphate deaminase/isomerase: HF677_002695.
D-Tagatose 6-phosphate <=> D-Tagatose 1,6-bisphosphate. D-Tagatose 6-phosphate + ATP <=> D-Tagatose 1,6-bisphosphate + ADP (R03236, EC 2.7.1.11). Catalysed by 6-phosphofructokinase 1: pfkA; 6-phosphofructokinase 2: pfkB.
D-Tagatose 1,6-bisphosphate <=> D-Glyceraldehyde 3-phosphate. D-Tagatose 1,6-bisphosphate <=> Glycerone phosphate + D-Glyceraldehyde 3-phosphate (R01069, EC 4.1.2.40). Catalysed by tagatose 1,6-diphosphate aldolase GatY/KbaY: kbaY (HF677_002690); D-tagatose-1,6-bisphosphate aldolase subunit GatZ/KbaZ: kbaZ (HF677_002725).
D-Tagatose 6-phosphate <=> D-Tagatose 1,6-bisphosphate. CTP + D-Tagatose 6-phosphate <=> CDP + D-Tagatose 1,6-bisphosphate (R03237, EC 2.7.1.11). Catalysed by 6-phosphofructokinase 1: pfkA; 6-phosphofructokinase 2: pfkB.
D-Tagatose 6-phosphate <=> D-Tagatose 1,6-bisphosphate. UTP + D-Tagatose 6-phosphate <=> UDP + D-Tagatose 1,6-bisphosphate (R03238, EC 2.7.1.11). Catalysed by 6-phosphofructokinase 1: pfkA; 6-phosphofructokinase 2: pfkB.
D-Tagatose 6-phosphate <=> D-Tagatose 1,6-bisphosphate. ITP + D-Tagatose 6-phosphate <=> IDP + D-Tagatose 1,6-bisphosphate (R03239, EC 2.7.1.11). Catalysed by 6-phosphofructokinase 1: pfkA; 6-phosphofructokinase 2: pfkB.
myo-Inositol 4-phosphate <=> myo-Inositol. myo-Inositol 4-phosphate + H2O <=> myo-Inositol + Orthophosphate (R01186, EC 3.1.3.25). Catalysed by myo-inositol-1(or 4)-monophosphatase: suhB.
Glycerone <=> Glycerone phosphate. Phosphoenolpyruvate + Glycerone <=> Pyruvate + Glycerone phosphate (R01012, EC 2.7.1.121). Catalysed by phosphoenolpyruvate---glycerone phosphotransferase subunit DhaK: dhaK (HF677_010460); phosphoenolpyruvate---glycerone phosphotransferase subunit DhaL: dhaL (HF677_010455); phosphoenolpyruvate---glycerone phosphotransferase subunit DhaM: dhaM (HF677_010450).
Glycerone <=> Glycerol. Glycerol + NAD+ <=> Glycerone + NADH + H+ (R01034, EC 1.1.1.6). Catalysed by glycerol dehydrogenase: HF677_003035, HF677_022590.
4-Aminobutyraldehyde <=> 4-Aminobutanoate. 4-Aminobutyraldehyde + NAD+ + H2O <=> 4-Aminobutanoate + NADH + H+ (R02549, EC 1.2.1.19). Catalysed by aminobutyraldehyde dehydrogenase: patD.
Putrescine <=> N-Acetylputrescine. Acetyl-CoA + Putrescine <=> CoA + N-Acetylputrescine (R01154, EC 2.3.1.57). Catalysed by diamine N-acetyltransferase: speG (HF677_012095).
Putrescine <=> 4-Aminobutyraldehyde. Putrescine + 2-Oxoglutarate <=> 4-Aminobutyraldehyde + L-Glutamate (R01155, EC 2.6.1.82). Catalysed by putrescine aminotransferase: ygjG.
Spermidine <=> 1,3-Diaminopropane + 4-Aminobutyraldehyde. Spermidine + Oxygen + H2O <=> 1,3-Diaminopropane + 4-Aminobutyraldehyde + Hydrogen peroxide (R01914, EC 1.5.99.6). Catalysed by spermidine dehydrogenase: HF677_012770.
Spermidine <=> 1,3-Diaminopropane + 4-Aminobutyraldehyde. Spermidine + Acceptor + H2O <=> 1,3-Diaminopropane + 4-Aminobutyraldehyde + Reduced acceptor (R01915, EC 1.5.99.6). Catalysed by spermidine dehydrogenase: HF677_012770.
3,4-Dihydroxymandelaldehyde <=> 3,4-Dihydroxyphenylethyleneglycol. 3,4-Dihydroxyphenylethyleneglycol + NAD+ <=> 3,4-Dihydroxymandelaldehyde + NADH + H+ (R04880, EC 1.1.1.1). Catalysed by alcohol dehydrogenase: fucO; S-(hydroxymethyl)glutathione dehydrogenase / alcohol dehydrogenase: HF677_011430; acetaldehyde dehydrogenase / alcohol dehydrogenase: adhE; alcohol dehydrogenase: fucO, yiaY (HF677_000680).
Creatinine <=> N-Methylhydantoin. Creatinine + H2O <=> N-Methylhydantoin + Ammonia (R02922, EC 3.5.4.21). Catalysed by cytosine/creatinine deaminase: HF677_002320.
L-Glutamate 5-semialdehyde <=> L-Glutamate. L-Glutamate 5-semialdehyde + NAD+ + H2O <=> L-Glutamate + NADH + H+ (R00245, EC 1.2.1.88). Catalysed by RHH-type transcriptional regulator, proline utilization regulon repressor / proline dehydrogenase / delta 1-pyrroline-5-carboxylate dehydrogenase: putA.
3'-Phosphoadenylyl sulfate <=> Adenylyl sulfate. 3'-Phosphoadenylyl sulfate + H2O <=> Adenylyl sulfate + Orthophosphate (R00508, EC 3.1.3.7). Catalysed by 3'(2'), 5'-bisphosphate nucleotidase: cysQ (HF677_020890).
D-Galactose <=> D-Tagatose (R13545, EC 5.3.1.4). Catalysed by L-arabinose isomerase: araA.
UDP-L-arabinose <=> UDP-L-arabinofuranose (R09009, EC 5.4.99.9). Catalysed by UDP-galactopyranose mutase: HF677_003715.
Lactose <=> alpha-D-Glucose + D-Galactose. Lactose + H2O <=> alpha-D-Glucose + D-Galactose (R01678, EC 3.2.1.23). Catalysed by beta-galactosidase: HF677_018240; evolved beta-galactosidase subunit alpha: ebgA (HF677_002985); evolved beta-galactosidase subunit beta: HF677_002980.
Raffinose <=> Sucrose. Raffinose + H2O <=> D-Galactose + Sucrose (R01103, EC 3.2.1.22). Catalysed by alpha-galactosidase: melA (HF677_021695).
Melibiose <=> D-Glucose. Melibiose + H2O <=> D-Galactose + D-Glucose (R01101, EC 3.2.1.22). Catalysed by alpha-galactosidase: melA.
D-Gal alpha 1->6D-Gal alpha 1->6D-Glucose <=> D-Galactose. D-Gal alpha 1->6D-Gal alpha 1->6D-Glucose + H2O <=> D-Galactose + Melibiose (R05549, EC 3.2.1.22). Catalysed by alpha-galactosidase: melA.
Raffinose <=> Stachyose. Stachyose + H2O <=> Raffinose + D-Galactose (R03634, EC 3.2.1.22). Catalysed by alpha-galactosidase: melA.
sn-Glycerol 3-phosphate <=> Glycerone phosphate. sn-Glycerol 3-phosphate + NAD+ <=> Glycerone phosphate + NADH + H+ (R00842, EC 1.1.1.94). Catalysed by glycerol-3-phosphate dehydrogenase (NAD(P)+): gpsA (HF677_000585).
sn-Glycerol 3-phosphate <=> Glycerone phosphate. sn-Glycerol 3-phosphate + NADP+ <=> Glycerone phosphate + NADPH + H+ (R00844, EC 1.1.1.94). Catalysed by glycerol-3-phosphate dehydrogenase (NAD(P)+): gpsA.
sn-Glycerol 3-phosphate <=> Glycerol. ATP + Glycerol <=> ADP + sn-Glycerol 3-phosphate (R00847, EC 2.7.1.30). Catalysed by glycerol kinase: HF677_001090, HF677_017010, glpK (HF677_022700).
sn-Glycerol 3-phosphate <=> Glycerone phosphate. sn-Glycerol 3-phosphate + FAD <=> Glycerone phosphate + FADH2 (R00848, EC 1.1.5.3). Catalysed by glycerol-3-phosphate dehydrogenase: HF677_001095, glpD (HF677_001375), glpA (HF677_007890); glycerol-3-phosphate dehydrogenase subunit B: glpB (HF677_007885); glycerol-3-phosphate dehydrogenase subunit C: glpC (HF677_007880).
sn-Glycerol 3-phosphate <=> 1-Acyl-sn-glycerol 3-phosphate. Acyl phosphate + sn-Glycerol 3-phosphate <=> 1-Acyl-sn-glycerol 3-phosphate + Orthophosphate (R12241, EC 2.3.1.275). Catalysed by acyl phosphate:glycerol-3-phosphate acyltransferase: plsY (HF677_003175).
Acylglycerone phosphate <=> O-Alkylglycerone phosphate. Acylglycerone phosphate + Long-chain alcohol <=> O-Alkylglycerone phosphate + Long-chain acid anion (R04311, EC 2.5.1.26). Catalysed by alkyldihydroxyacetonephosphate synthase: HF677_001100.
1-Organyl-2-lyso-sn-glycero-3-phosphocholine <=> 1-Radyl-2-acyl-sn-glycero-3-phosphocholine. 1-Radyl-2-acyl-sn-glycero-3-phosphocholine + H2O <=> 1-Organyl-2-lyso-sn-glycero-3-phosphocholine + Carboxylate (R07387, EC 3.1.1.4). Catalysed by phospholipase A1/A2: pldA.
1,2-Diacyl-sn-glycerol <=> Phosphatidate. ATP + 1,2-Diacyl-sn-glycerol <=> ADP + Phosphatidate (R02240, EC 2.7.1.107). Catalysed by diacylglycerol kinase (ATP): HF677_022070.
N-Acetyl-D-glucosamine 6-phosphate <=> D-Glucosamine 6-phosphate. N-Acetyl-D-glucosamine 6-phosphate + H2O <=> D-Glucosamine 6-phosphate + Acetate (R02059, EC 3.5.1.25). Catalysed by N-acetylglucosamine-6-phosphate deacetylase: HF677_007030, nagA (HF677_016530).
N-Acetyl-D-glucosamine 6-phosphate <=> N-Acetyl-D-mannosamine 6-phosphate (R02087, EC 5.1.3.9). Catalysed by N-acylglucosamine-6-phosphate 2-epimerase: HF677_002305.
N-Acetyl-D-glucosamine 6-phosphate <=> N-Acetylmuramic acid 6-phosphate. (R)-Lactate + N-Acetyl-D-glucosamine 6-phosphate <=> N-Acetylmuramic acid 6-phosphate + H2O (R08555, EC 4.2.1.126). Catalysed by N-acetylmuramic acid 6-phosphate etherase: murQ (HF677_006245).
Ethylene glycol <=> Glycolaldehyde. Ethylene glycol + NAD+ <=> Glycolaldehyde + NADH + H+ (R01781, EC 1.1.1.77). Catalysed by lactaldehyde reductase: fucO (HF677_004605).
Phytic acid <=> Inositol 1,2,3,5,6-pentakisphosphate. Phytic acid + H2O <=> Inositol 1,2,3,5,6-pentakisphosphate + Orthophosphate (R03372, EC 3.1.3.26). Catalysed by 4-phytase / acid phosphatase: HF677_011420.
Lactosylceramide <=> Globotriaosylceramide. H2O + Globotriaosylceramide <=> D-Galactose + Lactosylceramide (R05961, EC 3.2.1.22). Catalysed by alpha-galactosidase: melA.
5-Dehydro-4-deoxy-D-glucuronate <=> (4S)-4,6-Dihydroxy-2,5-dioxohexanoate (R04383, EC 5.3.1.17). Catalysed by 4-deoxy-L-threo-5-hexosulose-uronate ketol-isomerase: kduI (HF677_004360).
4-Deoxy-L-threo-hex-4-enopyranuronate <=> 5-Dehydro-4-deoxy-D-glucuronate (R13196, EC 4.2.99.25). Catalysed by unsaturated pyranuronate lyase: HF677_004370.
Ethanolamine <=> Acetaldehyde. Ethanolamine <=> Acetaldehyde + Ammonia (R00749, EC 4.3.1.7). Catalysed by ethanolamine ammonia-lyase large subunit: eutB (HF677_006790); ethanolamine ammonia-lyase small subunit: eutC (HF677_006795); ethanolamine utilization protein EutA: eutA (HF677_006785).
CDP-diacylglycerol <=> Phosphatidylglycerophosphate. CDP-diacylglycerol + sn-Glycerol 3-phosphate <=> CMP + Phosphatidylglycerophosphate (R01801, EC 2.7.8.5). Catalysed by CDP-diacylglycerol---glycerol-3-phosphate 3-phosphatidyltransferase: pgsA (HF677_009745).
Phosphatidylglycerophosphate <=> Phosphatidylglycerol. Phosphatidylglycerophosphate + H2O <=> Phosphatidylglycerol + Orthophosphate (R02029, EC 3.1.3.27). Catalysed by phosphatidylglycerophosphatase A: pgpA (HF677_017840); phosphatidylglycerophosphatase B: pgpB (HF677_011020).
Cardiolipin <=> Phosphatidylglycerol. 2 Phosphatidylglycerol <=> Cardiolipin + Glycerol (R07390, EC 2.7.8.-). Catalysed by cardiolipin synthase A/B: cls (HF677_010875), clsB (HF677_015815).
D-Glucose 6-phosphate <=> D-Glucose. ATP + D-Glucose <=> ADP + D-Glucose 6-phosphate (R00299, EC 2.7.1.2). Catalysed by glucokinase: glk.
D-Glucose 6-phosphate <=> D-Fructose 6-phosphate (R00771, EC 5.3.1.9). Catalysed by glucose-6-phosphate isomerase: pgi; glucose-6-phosphate isomerase, archaeal: HF677_019795, HF677_019800.
Lactosylceramide <=> Glucosylceramide. Lactosylceramide + H2O <=> Glucosylceramide + D-Galactose (R03355, EC 3.2.1.23). Catalysed by beta-galactosidase: HF677_018240.
Glutathione <=> Cys-Gly. Glutathione + H2O <=> Cys-Gly + L-Glutamate (R00494, EC 3.4.19.13). Catalysed by gamma-glutamyltranspeptidase / glutathione hydrolase: ggt (HF677_001295).
Cys-Gly <=> Glycine + L-Cysteine. Cys-Gly + H2O <=> L-Cysteine + Glycine (R00899, EC 3.4.11.1, 3.4.11.2, 3.4.11.23, 3.4.13.-). Catalysed by leucyl aminopeptidase: pepA (HF677_020575); aminopeptidase N: pepN (HF677_015180); dipeptidase D: pepD (HF677_018515); PepB aminopeptidase: pepB (HF677_006455).
Glutathione <=> (5-L-Glutamyl)-L-amino acid. Glutathione + L-Amino acid <=> Cys-Gly + (5-L-Glutamyl)-L-amino acid (R01262, EC 2.3.2.2). Catalysed by gamma-glutamyltranspeptidase / glutathione hydrolase: ggt.
Glutathione <=> R-S-Glutathione. RX + Glutathione <=> Halide + R-S-Glutathione (R03522, EC 2.5.1.18). Catalysed by glutathione S-transferase: yfcF (HF677_007625), gstA (HF677_012380), HF677_015580.
R-S-Glutathione <=> R-S-Cysteinylglycine. R-S-Glutathione + H2O <=> R-S-Cysteinylglycine + L-Glutamate (R03916, EC 2.3.2.2). Catalysed by gamma-glutamyltranspeptidase / glutathione hydrolase: ggt.
R-S-Cysteinylglycine <=> S-Substituted L-cysteine. R-S-Cysteinylglycine + H2O <=> S-Substituted L-cysteine + Glycine (R04951, EC 3.4.11.1, 3.4.11.2, 3.4.11.23, 3.4.13.-). Catalysed by leucyl aminopeptidase: pepA; aminopeptidase N: pepN; dipeptidase D: pepD; PepB aminopeptidase: pepB.
Glutathione disulfide <=> Glutathione. 2 Glutathione + NADP+ <=> Glutathione disulfide + NADPH + H+ (R00115, EC 1.8.1.7). Catalysed by glutathione reductase (NADPH): gorA (HF677_001005).
Glutathione <=> 5-Oxoproline + Cys-Gly. Glutathione <=> Cys-Gly + 5-Oxoproline (R11861, EC 4.3.2.7). Catalysed by glutathione-specific gamma-glutamylcyclotransferase: HF677_010720.
Glutathione disulfide <=> Glutathione. Hydrogen peroxide + 2 Glutathione <=> Glutathione disulfide + 2 H2O (R00274, EC 1.11.1.9). Catalysed by glutathione peroxidase: HF677_012720, HF677_013110.
Tetrathionate <=> Thiosulfate. Tetrathionate + 2 e- <=> 2 Thiosulfate (R10150). Catalysed by tetrathionate reductase subunit A: ttrA (HF677_012880); tetrathionate reductase subunit B: ttrB (HF677_012870); tetrathionate reductase subunit C: ttrC (HF677_012875).
L-Fucose <=> L-Fuculose (R03163, EC 5.3.1.25, 5.3.1.3). Catalysed by L-fucose/D-arabinose isomerase: fucI (HF677_004570).
L-Fuculose <=> L-Fuculose 1-phosphate. ATP + L-Fuculose <=> ADP + L-Fuculose 1-phosphate (R03241, EC 2.7.1.51). Catalysed by L-fuculokinase: fucK (HF677_004565).
L-Fuculose 1-phosphate <=> Glycerone phosphate. L-Fuculose 1-phosphate <=> Glycerone phosphate + (S)-Lactaldehyde (R02262, EC 4.1.2.17). Catalysed by L-fuculose-phosphate aldolase: fucA.
(R)-Malate <=> Pyruvate. (R)-Malate + NAD+ <=> Pyruvate + CO2 + NADH + H+ (R00215, EC 1.1.1.83). Catalysed by tartrate dehydrogenase/decarboxylase / D-malate dehydrogenase: HF677_010315.
(R,R)-Tartaric acid <=> Oxaloacetate. (R,R)-Tartaric acid <=> Oxaloacetate + H2O (R00339, EC 4.2.1.32). Catalysed by L(+)-tartrate dehydratase alpha subunit: ttdA (HF677_003165); L(+)-tartrate dehydratase beta subunit: ttdB (HF677_003160).
4-Hydroxy-2-oxoglutarate <=> Glyoxylate. 4-Hydroxy-2-oxoglutarate <=> Pyruvate + Glyoxylate (R00470, EC 4.1.3.42). Catalysed by 2-dehydro-3-deoxyphosphogluconate aldolase / (4S)-4-hydroxy-2-oxoglutarate aldolase: kdgA.
L-Asparagine <=> L-Aspartate. ATP + L-Aspartate + Ammonia <=> AMP + Diphosphate + L-Asparagine (R00483, EC 6.3.1.1). Catalysed by aspartate--ammonia ligase: asnA (HF677_023170).
L-Asparagine <=> L-Aspartate. L-Asparagine + H2O <=> L-Aspartate + Ammonia (R00485, EC 3.5.1.1). Catalysed by L-asparaginase: ansB (HF677_003845), ansA (HF677_013420); L-asparaginase / beta-aspartyl-peptidase: HF677_007175, iaaA (HF677_015620).
L-Asparagine <=> L-Aspartate. ATP + L-Aspartate + L-Glutamine + H2O <=> AMP + Diphosphate + L-Asparagine + L-Glutamate (R00578, EC 6.3.5.4). Catalysed by asparagine synthase (glutamine-hydrolysing): asnB (HF677_016545).
ITP <=> IDP. ITP + H2O <=> IDP + Orthophosphate (R00719, EC 3.6.1.73). Catalysed by inosine/xanthosine triphosphatase: yjjX (HF677_020005).
ITP <=> IMP. ITP + H2O <=> IMP + Diphosphate (R00720, EC 3.6.1.66). Catalysed by XTP/dITP diphosphohydrolase: HF677_003870; nucleoside triphosphate diphosphatase: mazG.
ITP <=> IDP. ATP + IDP <=> ADP + ITP (R00722, EC 2.7.4.6). Catalysed by nucleoside-diphosphate kinase: ndk.
Ethanol <=> Acetaldehyde. Ethanol + NADP+ <=> Acetaldehyde + NADPH + H+ (R00746, EC 1.1.1.2). Catalysed by alcohol/geraniol dehydrogenase (NADP+): HF677_020530.
Ethanol <=> Acetaldehyde. Ethanol + NAD+ <=> Acetaldehyde + NADH + H+ (R00754, EC 1.1.1.1). Catalysed by alcohol dehydrogenase: fucO; S-(hydroxymethyl)glutathione dehydrogenase / alcohol dehydrogenase: HF677_011430; alcohol dehydrogenase: eutG (HF677_006775); acetaldehyde dehydrogenase / alcohol dehydrogenase: adhE; alcohol dehydrogenase: fucO, yiaY.
Maltose 6'-phosphate <=> D-Glucose 6-phosphate. H2O + Maltose 6'-phosphate <=> D-Glucose + D-Glucose 6-phosphate (R00838, EC 3.2.1.122). Catalysed by maltose-6'-phosphate glucosidase: HF677_000075.
D-Sorbitol <=> D-Fructose. D-Sorbitol + NAD+ <=> D-Fructose + NADH + H+ (R00875, EC 1.1.1.14). Catalysed by L-iditol 2-dehydrogenase: HF677_013455.
D-Ribose <=> D-Ribose 5-phosphate. ATP + D-Ribose <=> ADP + D-Ribose 5-phosphate (R01051, EC 2.7.1.15). Catalysed by ribokinase: rbsK (HF677_000165), rbsK (HF677_023130).
ADP-ribose <=> D-Ribose 5-phosphate. ADP-ribose + H2O <=> AMP + D-Ribose 5-phosphate (R01054, EC 3.6.1.13, 3.6.1.-). Catalysed by ADP-ribose diphosphatase: nudF (HF677_003275); ADP compounds hydrolase: nudE (HF677_001500).
Butanal <=> Butanoyl-CoA. Butanal + CoA + NAD+ <=> Butanoyl-CoA + NADH + H+ (R01172, EC 1.2.1.10). Catalysed by acetaldehyde dehydrogenase / alcohol dehydrogenase: adhE; acetaldehyde dehydrogenase: HF677_018175.
2-Oxosuccinamate <=> Oxaloacetate. 2-Oxosuccinamate + H2O <=> Oxaloacetate + Ammonia (R00348, EC 3.5.1.3). Catalysed by omega-amidase: HF677_018790.
Phenyllactate <=> Phenylpyruvate. Phenyllactate + NAD+ <=> Phenylpyruvate + NADH + H+ (R01370, EC 1.1.1.237). Catalysed by hydroxycarboxylate dehydrogenase B: HF677_015760.
Phenyllactate <=> Phenylpyruvate. Phenyllactate + NADP+ <=> Phenylpyruvate + NADPH + H+ (R01371, EC 1.1.1.237). Catalysed by hydroxycarboxylate dehydrogenase B: HF677_015760.
Acyl-[acyl-carrier protein] <=> trans-2,3-Dehydroacyl-[acyl-carrier protein]. Acyl-[acyl-carrier protein] + NADP+ <=> trans-2,3-Dehydroacyl-[acyl-carrier protein] + NADPH + H+ (R01404, EC 1.3.1.10). Catalysed by enoyl-[acyl-carrier protein] reductase I: fabI.
5-Methylcytosine <=> Thymine. 5-Methylcytosine + H2O <=> Thymine + Ammonia (R01411, EC 3.5.4.1). Catalysed by cytosine/creatinine deaminase: HF677_002320.
2-Dehydro-3-deoxy-D-xylonate <=> Pyruvate. 2-Dehydro-3-deoxy-D-xylonate <=> Pyruvate + Glycolaldehyde (R01782, EC 4.1.2.28). Catalysed by 2-dehydro-3-deoxy-D-pentonate aldolase: HF677_022790.
D-Xylose <=> D-Xylulose (R01432, EC 5.3.1.5). Catalysed by xylose isomerase: xylA.
Cob(I)alamin <=> Cobamide coenzyme. ATP + Cob(I)alamin <=> Triphosphate + Cobamide coenzyme (R01492, EC 2.5.1.154, 2.5.1.17). Catalysed by cob(I)alamin adenosyltransferase: HF677_003045; ethanolamine utilization cobalamin adenosyltransferase: eutT (HF677_006745); cob(I)alamin adenosyltransferase: cobO.
Deoxycytidine <=> dCMP. dCMP + H2O <=> Deoxycytidine + Orthophosphate (R01664, EC 3.1.3.5, 3.1.3.89, 3.1.3.-). Catalysed by 5'-nucleotidase: nagD; 5'/3'-nucleotidase: surE; 5'-deoxynucleotidase: yfbR; pyrimidine 5'-nucleotidase: yjjG; 5'-nucleotidase / UDP-sugar diphosphatase: HF677_017460.
Butanoic acid <=> Butanoyl-CoA. Butanoyl-CoA + Acetate <=> Butanoic acid + Acetyl-CoA (R01179, EC 2.8.3.8). Catalysed by acetate CoA/acetoacetate CoA-transferase alpha subunit: atoD; acetate CoA/acetoacetate CoA-transferase beta subunit: HF677_007940; acetate CoA-transferase: HF677_013005.
Pyridoxal <=> Pyridoxamine. Pyridoxamine + H2O + Oxygen <=> Pyridoxal + Ammonia + Hydrogen peroxide (R01710, EC 1.4.3.5). Catalysed by pyridoxamine 5'-phosphate oxidase: pdxH.
Pyridoxal <=> Pyridoxine. Pyridoxine + Oxygen <=> Pyridoxal + Hydrogen peroxide (R01711, EC 1.4.3.5). Catalysed by pyridoxamine 5'-phosphate oxidase: pdxH.
(R)-S-Lactoylglutathione <=> (R)-Lactate. (R)-S-Lactoylglutathione + H2O <=> Glutathione + (R)-Lactate (R01736, EC 3.1.2.6). Catalysed by hydroxyacylglutathione hydrolase: HF677_015205, gloB (HF677_018875).
2-Keto-D-gluconic acid <=> D-Gluconic acid. D-Gluconic acid + NADP+ <=> 2-Keto-D-gluconic acid + NADPH + H+ (R01739, EC 1.1.1.215). Catalysed by glyoxylate/hydroxypyruvate/2-ketogluconate reductase: ghrB.
O-Acetyl-L-homoserine <=> L-Homoserine. Acetyl-CoA + L-Homoserine <=> CoA + O-Acetyl-L-homoserine (R01776, EC 2.3.1.31). Catalysed by homoserine O-succinyltransferase/O-acetyltransferase: metA.
Quinate <=> 3-Dehydroquinate. Quinate + NAD+ <=> 3-Dehydroquinate + NADH + H+ (R01872, EC 1.1.1.282). Catalysed by quinate/shikimate dehydrogenase: ydiB.
Glutathionylspermidine <=> Spermidine + Glutathione. ATP + Glutathione + Spermidine <=> ADP + Orthophosphate + Glutathionylspermidine (R01917, EC 6.3.1.8). Catalysed by glutathionylspermidine amidase/synthetase: gss (HF677_003475).
Glutathionylspermidine <=> Spermidine + Glutathione. Glutathionylspermidine + H2O <=> Glutathione + Spermidine (R01918, EC 3.5.1.78). Catalysed by glutathionylspermidine amidase/synthetase: gss.
O-Acetyl-L-homoserine <=> L-Homocysteine. O-Acetyl-L-homoserine + Thiosulfate + Thioredoxin + H+ <=> L-Homocysteine + Sulfite + Thioredoxin disulfide + Acetate (R02026). Catalysed by cystathionine gamma-synthase: metB.
Mannitol <=> D-Mannitol 1-phosphate. D-Mannitol 1-phosphate + H2O <=> Mannitol + Orthophosphate (R02167, EC 3.1.3.22). Catalysed by mannitol-1-/sugar-/sorbitol-6-phosphatase: HF677_007665; mannitol-1-/sugar-/sorbitol-6-/2-deoxyglucose-6-phosphatase: hxpB (HF677_013225).
D-Mannitol 1-phosphate <=> D-Fructose 6-phosphate. D-Mannitol 1-phosphate + NAD+ <=> D-Fructose 6-phosphate + NADH + H+ (R00758, EC 1.1.1.17). Catalysed by mannitol-1-phosphate 5-dehydrogenase: mtlD (HF677_000645).
Propane-1,2-diol <=> (S)-Lactaldehyde. Propane-1,2-diol + NAD+ <=> (S)-Lactaldehyde + NADH + H+ (R02257, EC 1.1.1.77). Catalysed by lactaldehyde reductase: fucO.
(S)-Lactaldehyde <=> (S)-Lactate. (S)-Lactaldehyde + NAD+ + H2O <=> (S)-Lactate + NADH + H+ (R01446, EC 1.2.1.22). Catalysed by lactaldehyde dehydrogenase / glycolaldehyde dehydrogenase: aldA.
(S)-Lactaldehyde <=> Methylglyoxal. (S)-Lactaldehyde + NAD+ <=> Methylglyoxal + NADH + H+ (R10715, EC 1.1.1.6). Catalysed by glycerol dehydrogenase: HF677_003035, HF677_022590.
Arachidonate <=> Phosphatidylcholine. Phosphatidylcholine + H2O <=> 1-Acyl-sn-glycero-3-phosphocholine + Arachidonate (R01317, EC 3.1.1.4). Catalysed by phospholipase A1/A2: pldA.
Nicotinamide-beta-riboside <=> Nicotinamide. Nicotinamide-beta-riboside + Orthophosphate <=> Nicotinamide + alpha-D-Ribose 1-phosphate (R02294, EC 2.4.2.1). Catalysed by purine-nucleoside phosphorylase: deoD.
Nicotinamide-beta-riboside <=> Nicotinamide D-ribonucleotide. Nicotinamide D-ribonucleotide + H2O <=> Nicotinamide-beta-riboside + Orthophosphate (R02323, EC 3.1.3.5). Catalysed by 5'-nucleotidase: nagD; 5'/3'-nucleotidase: surE; 5'-nucleotidase / UDP-sugar diphosphatase: HF677_017460.
Nicotinamide D-ribonucleotide <=> NAD+. NAD+ + H2O <=> AMP + Nicotinamide D-ribonucleotide (R00103, EC 3.6.1.22, 3.6.1.9). Catalysed by NAD+ diphosphatase: nudC; nucleoside triphosphate diphosphatase: mazG.
